One subsystem of nodulatedPlant (diCenzo-Lab/011_2023_Soybean_FBA), a genome-scale metabolic model of an organism or community that the file does not name: 18 reactions and 8 genes.
The model file names no subsystems; reactions are grouped by the subsystem or pathway that their identifiers have in BiGG, VMH, KEGG or MetaCyc, so a group may be only a fragment of its pathway.

1. Bacteroid_DXPS
   Bacteroid_g3p + Bacteroid_pyr => Bacteroid_co2 + Bacteroid_dxyl5p  (cytosol)
   Genes: Bacteroid_bll2651

2. Bacteroid_PDX5PS
   Bacteroid_3a2opp + Bacteroid_dxyl5p => 2 Bacteroid_h2o + 2 Bacteroid_h + Bacteroid_pdx5p + Bacteroid_pi  (cytosol)
   Genes: Bacteroid_bll5064

3. Bacteroid_E4PD
   Bacteroid_e4p + Bacteroid_h2o + Bacteroid_nad <=> Bacteroid_4per + 2 Bacteroid_h + Bacteroid_nadh  (cytosol)

4. Bacteroid_PERD
   Bacteroid_4per + Bacteroid_nad <=> Bacteroid_h + Bacteroid_nadh + Bacteroid_ohpb  (cytosol)

5. Bacteroid_APOBDC
   Bacteroid_aopob + Bacteroid_h => Bacteroid_3a2opp + Bacteroid_co2  (cytosol)

6. Bacteroid_OHPBAT
   Bacteroid_akg + Bacteroid_phthr <=> Bacteroid_glu__L + Bacteroid_ohpb  (cytosol)
   Genes: Bacteroid_bll7402

7. Bacteroid_HYPOE
   Bacteroid_h2o + Bacteroid_pyam5p => Bacteroid_pi + Bacteroid_pydam  (cytosol)

8. Bacteroid_PYDAMK
   Bacteroid_atp + Bacteroid_pydam => Bacteroid_adp + Bacteroid_h + Bacteroid_pyam5p  (cytosol)
   Genes: Bacteroid_blr4233

9. Bacteroid_PYAM5PO
   Bacteroid_h2o + Bacteroid_o2 + Bacteroid_pyam5p => Bacteroid_h2o2 + Bacteroid_nh3 + Bacteroid_pydx5p  (cytosol)
   Genes: Bacteroid_bll2624

10. Bacteroid_PYDAMOOR
   Bacteroid_h2o + Bacteroid_o2 + Bacteroid_pydam <=> Bacteroid_h2o2 + Bacteroid_nh3 + Bacteroid_pydx  (cytosol)
   Genes: Bacteroid_bll2624

11. Bacteroid_PYDXK
   Bacteroid_atp + Bacteroid_pydx => Bacteroid_adp + Bacteroid_h + Bacteroid_pydx5p  (cytosol)
   Genes: Bacteroid_blr4233

12. Bacteroid_PYDXPP
   Bacteroid_h2o + Bacteroid_pydx5p => Bacteroid_pi + Bacteroid_pydx  (cytosol)

13. Bacteroid_PDXPP
   Bacteroid_h2o + Bacteroid_pdx5p => Bacteroid_pi + Bacteroid_pydxn  (cytosol)

14. Bacteroid_PYDXNK
   Bacteroid_atp + Bacteroid_pydxn => Bacteroid_adp + Bacteroid_h + Bacteroid_pdx5p  (cytosol)
   Genes: Bacteroid_blr4233

15. Bacteroid_PDX5PO
   Bacteroid_o2 + Bacteroid_pdx5p => Bacteroid_h2o2 + Bacteroid_pydx5p  (cytosol)
   Genes: Bacteroid_bll2624

16. Bacteroid_PYDXNO
   Bacteroid_o2 + Bacteroid_pydxn => Bacteroid_h2o2 + Bacteroid_pydx  (cytosol)
   Genes: Bacteroid_bll2624

17. Bacteroid_PDSS
   Bacteroid_2obut + Bacteroid_ala__L + Bacteroid_gcald => Bacteroid_co2 + 2 Bacteroid_h2o + Bacteroid_h + Bacteroid_pydxn  (cytosol)

18. Bacteroid_THPDH
   Bacteroid_nad + Bacteroid_phthr => Bacteroid_aopob + Bacteroid_nadh  (cytosol)
   Genes: Bacteroid_bll4103 or Bacteroid_blr3887 or Bacteroid_blr4374

Subsystem: bja00750